One subsystem of Lactobacillus reuteri MM4-1A (Tjmoutinho/Lactobacillus), a genome-scale metabolic model of Limosilactobacillus reuteri MM4-1A: 12 reactions and 13 genes.
The model file names no subsystems; reactions are grouped by the subsystem or pathway that their identifiers have in BiGG, VMH, KEGG or MetaCyc, so a group may be only a fragment of its pathway.

reaction | equation | compartment | EC | gene rule | PMID
CDP-3,6-dideoxy-D-glucose 2-epimerase | CDPparatose <-> CDPtyvelose | cytosol | 5.1.3.10 | 548485_._3_._peg_._1703 or 548485_._3_._peg_._874 | -
N-Acetyl-D-glucosamine 1-phosphate 1,6-phosphomutase | N-Acetyl-D-glucosamine 6-phosphate <-> N-Acetyl-D-glucosamine1-phosphate | cytosol | 5.4.2.3 | 548485_._3_._peg_._1366 or 548485_._3_._peg_._37 | -
UTP:N-acetyl-alpha-D-glucosamine-1-phosphate uridylyltransferase | UTP + N-Acetyl-D-glucosamine1-phosphate <-> PPi + UDP-N-acetylglucosamine | cytosol | 2.7.7.23 | 548485_._3_._peg_._1407 and 548485_._3_._peg_._1407 | -
UDP-N-acetyl-D-glucosamine 2-epimerase | H2O + UDP-N-acetylglucosamine -> UDP + N-Acetyl-D-mannosamine | cytosol | 3.2.1.183, 5.1.3.14 | 548485_._3_._peg_._1703 or 548485_._3_._peg_._874 | -
UDP-N-acetyl-D-glucosamine 4-epimerase | UDP-N-acetylglucosamine <-> UDP-N-acetyl-D-galactosamine | cytosol | 5.1.3.2, 5.1.3.7 | 548485_._3_._peg_._1676 | -
UDP-N-acetyl-D-glucosamine 2-epimerase | UDP-N-acetylglucosamine <-> UDP-N-acetyl-D-mannosamine | cytosol | 5.1.3.14 | 548485_._3_._peg_._1703 or 548485_._3_._peg_._874 | -
Phosphoenolpyruvate:UDP-N-acetyl-D-glucosamine 1-carboxyvinyl-transferase | UDP-N-acetylglucosamine + Phosphoenolpyruvate <-> Phosphate + UDP-N-acetylglucosamine enolpyruvate | cytosol | 2.5.1.7 | 548485_._3_._peg_._1416 or 548485_._3_._peg_._646 | -
UDP-N-acetylmuramate:NADP+ oxidoreductase | NADP + UDP-MurNAc <-> NADPH + H+ + UDP-N-acetylglucosamine enolpyruvate | cytosol | 1.1.1.158, 1.3.1.98 | 548485_._3_._peg_._581 | -
Acetyl-CoA:D-glucosamine-1-phosphate N-acetyltransferase | Acetyl-CoA + D-Glucosamine1-phosphate -> CoA + H+ + N-Acetyl-D-glucosamine1-phosphate | cytosol | 2.3.1.157 | 548485_._3_._peg_._1407 and 548485_._3_._peg_._1407 | -
ATP:D-galacturonate 1-phosphotransferase | ATP + D-Galacturonate <-> ADP + H+ + D-Galacturonate 1-phosphate | cytosol | 2.7.1.44 | 548485_._3_._peg_._1471 | -
D-Glucosamine 1-phosphate 1,6-phosphomutase | D-Glucosamine1-phosphate <-> D-Glucosamine phosphate | cytosol | 5.4.2.10 | 548485_._3_._peg_._1655 or 548485_._3_._peg_._587 | -
D-glucosamine-6-phosphate aminohydrolase (ketol isomerizing) | H2O + D-Glucosamine phosphate -> NH3 + D-fructose-6-phosphate | cytosol | 3.5.99.6 | 548485_._3_._peg_._967 | -

Subsystem: Amino sugar and nucleotide sugar metabolism